One subsystem of blankName (saracardoso/Metabolic_Models), a genome-scale metabolic model of Homo sapiens: 4034 reactions and 586 genes (part 12 of 21).

2016. MAR08090
   L-3-amino-isobutanoate [cytosol] -> L-3-amino-isobutanoate [extracellular] Closed in the default model.

2017. 3-Amino-Isobutyrate Transport, Sodium Symport
   L-3-amino-isobutanoate [extracellular] + 2 Na+ [extracellular] -> L-3-amino-isobutanoate [cytosol] + 2 Na+ [cytosol]
   Evidence: PMID 21501141, 15058382, 18195088 Closed in the default model.

2018. 3-Amino-Isobutyrate Transport, Proton Symport
   H+ [extracellular] + L-3-amino-isobutanoate [extracellular] <-> H+ [cytosol] + L-3-amino-isobutanoate [cytosol]
   Evidence: PMID 21501141, 15058382, 18195088

2019. MAR08120
   pentaglutamyl-folate(THF) [mitochondria] -> pentaglutamyl-folate(THF) [cytosol] Closed in the default model.

2020. MAR08119
   pentaglutamyl-folate(THF) [cytosol] -> pentaglutamyl-folate(THF) [lysosome] Closed in the default model.

2021. MAR08122
   hexaglutamyl-folate(DHF) [mitochondria] -> hexaglutamyl-folate(DHF) [cytosol] Closed in the default model.

2022. MAR08121
   hexaglutamyl-folate(DHF) [cytosol] -> hexaglutamyl-folate(DHF) [lysosome] Closed in the default model.

2023. MAR08124
   hexaglutamyl-folate(THF) [mitochondria] -> hexaglutamyl-folate(THF) [cytosol] Closed in the default model.

2024. MAR08123
   hexaglutamyl-folate(THF) [cytosol] -> hexaglutamyl-folate(THF) [lysosome] Closed in the default model.

2025. MAR08126
   heptaglutamyl-folate(DHF) [mitochondria] -> heptaglutamyl-folate(DHF) [cytosol]

2026. MAR08125
   heptaglutamyl-folate(DHF) [cytosol] -> heptaglutamyl-folate(DHF) [lysosome]

2027. MAR08128
   heptaglutamyl-folate(THF) [mitochondria] -> heptaglutamyl-folate(THF) [cytosol]

2028. MAR08127
   heptaglutamyl-folate(THF) [cytosol] -> heptaglutamyl-folate(THF) [lysosome]

2029. MAR08356
   acetaldehyde [cytosol] -> acetaldehyde [mitochondria] Closed in the default model.

2030. MAR08411
   O2- [cytosol] <-> O2- [mitochondria]

2031. MAR08505
   lactaldehyde [cytosol] -> lactaldehyde [mitochondria] Closed in the default model.

2032. MAR08510
   (R)-S-lactoylglutathione [cytosol] -> (R)-S-lactoylglutathione [mitochondria] Closed in the default model.

2033. MAR08562
   indole-3-acetaldehyde [cytosol] -> indole-3-acetaldehyde [mitochondria] Closed in the default model.

2034. MAR08614
   cob(II)alamin [cytosol] -> cob(II)alamin [mitochondria]
   Genes: MMAA

2035. MAR08627
   N-acetyl-L-aspartate [mitochondria] -> N-acetyl-L-aspartate [cytosol] Closed in the default model.

2036. Transport of N-Acetyl-L-Aspartate
   3 Na+ [cytosol] + N-acetyl-L-aspartate [cytosol] -> 3 Na+ [extracellular] + N-acetyl-L-aspartate [extracellular]
   Evidence: PMID 15836629 Closed in the default model.

2037. MAR08680
   corticosterone [cytosol] -> corticosterone [mitochondria] Closed in the default model.

2038. MAR08776
   hydroxypyruvate [cytosol] -> hydroxypyruvate [mitochondria] Closed in the default model.

2039. MAR08848
   thiocyanate [mitochondria] -> thiocyanate [cytosol] Closed in the default model.

2040. MAR06514
   thiocyanate [cytosol] <-> thiocyanate [extracellular]

2041. MAR09174
   itaconate [cytosol] -> itaconate [mitochondria] Closed in the default model.

2042. MAR09194
   agmatine [cytosol] <-> agmatine [mitochondria]

2043. MAR09675
   glycolate [mitochondria] <-> glycolate [cytosol]

2044. MAR07705
   glycolate [cytosol] -> glycolate [peroxisome] Closed in the default model.

2045. Diffusion of Glycolate
   glycolate [cytosol] <-> glycolate [extracellular]

2046. MAR09676
   indoleacetate [mitochondria] -> indoleacetate [cytosol] Closed in the default model.

2047. Transport of Indole-3-Acetate
   indoleacetate [cytosol] <-> indoleacetate [extracellular]

2048. MAR09677
   L-1-pyrroline-3-hydroxy-5-carboxylate [mitochondria] -> L-1-pyrroline-3-hydroxy-5-carboxylate [cytosol] Closed in the default model.

2049. MAR01135
   20-COOH-LTB4 [cytosol] <-> 20-COOH-LTB4 [peroxisome]

2050. MAR01144
   5-oxo-6-trans-LTB4 [cytosol] <-> 5-oxo-6-trans-LTB4 [peroxisome]

2051. MAR01172
   3-oxo-10(R)-hydroxy-octadeca-(6E,8E,12Z)-trienoate [cytosol] <-> 3-oxo-10(R)-hydroxy-octadeca-(6E,8E,12Z)-trienoate [peroxisome]

2052. MAR01188
   5-oxo-(6E)-12-epi-LTB4 [cytosol] <-> 5-oxo-(6E)-12-epi-LTB4 [peroxisome]

2053. MAR01214
   3-oxo-10(S)-hydroxy-octadeca-(6E,8E,12Z)-trienoate [cytosol] <-> 3-oxo-10(S)-hydroxy-octadeca-(6E,8E,12Z)-trienoate [peroxisome]

2054. MAR01242
   20-COOH-10,11-dihydro-LTB4 [cytosol] -> 20-COOH-10,11-dihydro-LTB4 [peroxisome] Closed in the default model.

2055. MAR01268
   10,11-dihydro-LTB4-CoA [cytosol] -> 10,11-dihydro-LTB4-CoA [peroxisome] Closed in the default model.

2056. MAR01283
   10,11-dihydro-12-epi-LTB4 [cytosol] <-> 10,11-dihydro-12-epi-LTB4 [peroxisome]

2057. MAR01443
   (R)-mevalonate [cytosol] <-> (R)-mevalonate [peroxisome]
   Genes: SLC16A1
   Evidence: PMID 17180682

2058. MAR02067
   estrone-2,3-quinone [cytosol] <-> estrone-2,3-quinone [peroxisome]

2059. MAR02082
   estrone-3,4-quinone [cytosol] <-> estrone-3,4-quinone [peroxisome]

2060. MAR02093
   17beta-estradiol-3,4-quinone [cytosol] <-> 17beta-estradiol-3,4-quinone [peroxisome]

2061. MAR02104
   17beta-estradiol-2,3-quinone [cytosol] <-> 17beta-estradiol-2,3-quinone [peroxisome]

2062. MAR02407
   (6Z,9Z,12Z,15Z,18Z)-tetracosapentaenoyl-CoA [cytosol] <-> (6Z,9Z,12Z,15Z,18Z)-tetracosapentaenoyl-CoA [peroxisome]
   Genes: ABCD1

2063. MAR02509
   (6Z,9Z,12Z,15Z,18Z,21Z)-tetracosahexaenoyl-CoA [cytosol] <-> (6Z,9Z,12Z,15Z,18Z,21Z)-tetracosahexaenoyl-CoA [peroxisome]
   Genes: ABCD1

2064. MAR02547
   5-oxo-EPE [cytosol] <-> 5-oxo-EPE [peroxisome]

2065. MAR03008
   ATP [cytosol] + H2O [cytosol] + propanoyl-CoA [cytosol] -> ADP [cytosol] + H+ [cytosol] + Pi [cytosol] + propanoyl-CoA [peroxisome]
   Genes: IDH3G or PDZD4 or ABCD1 or SLC6A8 or PNCK or DUSP9 or SSR4 or SRPK3 or BCAP31 or PLXNB3 or L1CAM
   Evidence: PMID 18619829 Closed in the default model.

2066. MAR03017
   (13Z)-eicosenoyl-CoA [cytosol] + ATP [cytosol] + H2O [cytosol] -> (13Z)-eicosenoyl-CoA [peroxisome] + ADP [cytosol] + H+ [cytosol] + Pi [cytosol]
   Genes: IDH3G or PDZD4 or ABCD1 or SLC6A8 or PNCK or DUSP9 or SSR4 or SRPK3 or BCAP31 or PLXNB3 or L1CAM
   Evidence: PMID 18619829

2067. MAR03018
   tricosanoyl-CoA [cytosol] -> tricosanoyl-CoA [peroxisome]
   Genes: ABCD1 Closed in the default model.

2068. MAR03020
   (15Z)-tetracosenoyl-CoA [cytosol] -> (15Z)-tetracosenoyl-CoA [peroxisome]
   Genes: ABCD1

2069. MAR03021
   12,15,18,21-tetracosatetraenoyl-CoA [cytosol] -> 12,15,18,21-tetracosatetraenoyl-CoA [peroxisome]
   Genes: ABCD1 Closed in the default model.

2070. MAR03022
   hexacosanoyl-CoA [cytosol] <-> hexacosanoyl-CoA [peroxisome]
   Genes: ABCD1
   Evidence: PMID 18757502

2071. MAR03023
   hexacosenoyl-CoA [cytosol] -> hexacosenoyl-CoA [peroxisome]
   Genes: ABCD1

2072. MAR03024
   (9Z,12Z,15Z,18Z,21Z)-tetracosapentaenoyl-CoA [cytosol] <-> (9Z,12Z,15Z,18Z,21Z)-tetracosapentaenoyl-CoA [peroxisome]
   Genes: ABCD1

2073. MAR03025
   (9Z,12Z,15Z,18Z)-tetracosatetraenoyl-CoA [cytosol] <-> (9Z,12Z,15Z,18Z)-tetracosatetraenoyl-CoA [peroxisome]
   Genes: ABCD1

2074. MAR03473
   AMP [peroxisome] + ATP [cytosol] -> AMP [cytosol] + ATP [peroxisome]
   Genes: SLC25A17
   Evidence: PMID 16756494, 9874197, 12445829, 14598172, 18406340, 9759482

2075. MAR03947
   H2O2 [cytosol] -> H2O2 [peroxisome] Closed in the default model.

2076. MAR03948
   isopentenyl-pPP [cytosol] <-> isopentenyl-pPP [peroxisome]

2077. MAR04469
   hydroxypyruvate [cytosol] -> hydroxypyruvate [peroxisome] Closed in the default model.

2078. MAR04890
   H2O [cytosol] -> H2O [peroxisome]
   Evidence: PMID 3888072, 4684694 Closed in the default model.

2079. MAR04900
   O2 [cytosol] <-> O2 [peroxisome]

2080. MAR04908
   ADP [cytosol] + ATP [peroxisome] <-> ADP [peroxisome] + ATP [cytosol]
   Genes: NME1-NME2 or NME3 or NME4 or NME5 or NME7 or AK9 or NME6 or NME1 or NME2
   Evidence: PMID 1459, 18406340, 8132483, 14598172

2081. MAR04915
   CoA [cytosol] <-> CoA [peroxisome]
   Evidence: PMID 14598172

2082. MAR04924
   CO2 [cytosol] <-> CO2 [peroxisome]
   Evidence: PMID 3888072, 911815

2083. MAR04945
   formyl-CoA [cytosol] <-> formyl-CoA [peroxisome]
   Evidence: PMID 11300510, 16171773, 18288723, 3768436, 911815

2084. MAR05344
   H+ [cytosol] + Pi [cytosol] -> H+ [peroxisome] + Pi [peroxisome]
   Evidence: PMID 8691743 Closed in the default model.

2085. MAR05346
   PPi [cytosol] <-> PPi [peroxisome]
   Evidence: PMID 3031070, 6253473

2086. MAR05362
   propanoyl-CoA [cytosol] -> propanoyl-CoA [peroxisome] Closed in the default model.

2087. MAR05453
   Na+ [cytosol] -> Na+ [peroxisome] Closed in the default model.

2088. MAR07590
   acylglycerone-phosphate [cytosol] <-> acylglycerone-phosphate [peroxisome]

2089. MAR07596
   alkyl-glycerone-3-phosphate [cytosol] <-> alkyl-glycerone-3-phosphate [peroxisome]

2090. MAR07707
   glyoxalate [cytosol] -> glyoxalate [peroxisome] Closed in the default model.

2091. MAR07771
   NAD+ [peroxisome] -> NAD+ [cytosol] Closed in the default model.

2092. MAR07775
   NADH [cytosol] -> NADH [peroxisome] Closed in the default model.

2093. MAR07777
   NADP+ [peroxisome] -> NADP+ [cytosol]

2094. MAR07779
   NADPH [cytosol] -> NADPH [peroxisome]

2095. MAR07782
   ADP [cytosol] -> ADP [peroxisome] Closed in the default model.

2096. MAR07783
   AMP [cytosol] -> AMP [peroxisome] Closed in the default model.

2097. MAR07785
   ATP [cytosol] -> ATP [peroxisome] Closed in the default model.

2098. MAR07788
   FADH2 [cytosol] -> FADH2 [peroxisome] Closed in the default model.

2099. MAR07790
   FAD [cytosol] -> FAD [peroxisome] Closed in the default model.

2100. MAR08020
   1-piperideine-6-carboxylate [cytosol] -> 1-piperideine-6-carboxylate [peroxisome] Closed in the default model.

2101. MAR08359
   acetaldehyde [cytosol] <-> acetaldehyde [peroxisome]

2102. MAR08414
   O2- [cytosol] <-> O2- [peroxisome]

2103. MAR08754
   hypoxanthine [cytosol] -> hypoxanthine [peroxisome] Closed in the default model.

2104. MAR08756
   ethanol [cytosol] <-> ethanol [peroxisome]

2105. MAR08860
   urate [peroxisome] -> urate [cytosol] Closed in the default model.

2106. MAR08926
   NH3 [cytosol] <-> NH3 [peroxisome]

2107. MAR09181
   D-arginine [cytosol] <-> D-arginine [peroxisome]

2108. MAR09679
   acetate [peroxisome] -> acetate [cytosol] Closed in the default model.

2109. MAR09680
   OAA [peroxisome] <-> OAA [cytosol]

2110. Transport of Oxaloacetate, Proton Symport
   H+ [cytosol] + OAA [cytosol] -> H+ [extracellular] + OAA [extracellular]
   Evidence: PMID 10722937 Closed in the default model.

2111. MAR01090
   acetyl-CoA [cytosol] <-> acetyl-CoA [nucleus]

2112. MAR01095
   H+ [cytosol] <-> H+ [nucleus]

2113. MAR04274
   deamido-NAD [cytosol] -> deamido-NAD [nucleus] Closed in the default model.

2114. MAR04277
   NH3 [cytosol] -> NH3 [nucleus] Closed in the default model.

2115. MAR04535
   CMP-N-acetylneuraminate [cytosol] <-> CMP-N-acetylneuraminate [nucleus]
   Genes: SLC35A1

2116. MAR04893
   H2O [cytosol] <-> H2O [nucleus]

2117. MAR04904
   O2 [cytosol] <-> O2 [nucleus]

2118. MAR04916
   CoA [cytosol] <-> CoA [nucleus]
   Evidence: PMID 14598172

2119. MAR05422
   PPi [cytosol] <-> PPi [nucleus]

2120. MAR05423
   CTP [cytosol] <-> CTP [nucleus]

2121. MAR06617
   thioredoxin [cytosol] <-> thioredoxin [nucleus]

2122. MAR06619
   oxidized thioredoxin [cytosol] <-> oxidized thioredoxin [nucleus]

2123. MAR07653
   5-pp-inspP5 [cytosol] -> 5-pp-inspP5 [nucleus] Closed in the default model.

2124. MAR07664
   biocytin [cytosol] <-> biocytin [nucleus]

2125. MAR07712
   AMP [cytosol] -> AMP [nucleus] Closed in the default model.

2126. MAR07763
   H2O2 [cytosol] <-> H2O2 [nucleus]

2127. MAR07764
   Pi [cytosol] <-> Pi [nucleus]

2128. MAR07765
   SAM [cytosol] <-> SAM [nucleus]

2129. MAR07767
   SAH [cytosol] <-> SAH [nucleus]

2130. MAR07773
   NAD+ [cytosol] -> NAD+ [nucleus] Closed in the default model.

2131. MAR07786
   ATP [cytosol] -> ATP [nucleus] Closed in the default model.

2132. MAR07792
   GTP [cytosol] <-> GTP [nucleus]

2133. MAR07795
   ITP [cytosol] -> ITP [nucleus] Closed in the default model.

2134. MAR07796
   UTP [cytosol] <-> UTP [nucleus]
   Genes: (NUP160 and NUP133 and NUP37 and NUP98 and NUP107 and NUP43 and NUP85) or NUP50 or NUP188 or NUP93 or NUP88 or NUP155 or NUP153 or NUP214 or NUP210 or NUP42 or NUP54 or NUP58 or NUP210L or RANBP2 or NUP205 or NUP35 or NUP62CL or NUP62 or LENG9

2135. MAR07855
   dITP [cytosol] -> dITP [nucleus] Closed in the default model.

2136. MAR07857
   dTTP [cytosol] -> dTTP [nucleus] Closed in the default model.

2137. MAR07860
   dCTP [cytosol] <-> dCTP [nucleus]

2138. MAR07877
   dIDP [cytosol] -> dIDP [nucleus] Closed in the default model.

2139. MAR08028
   [protein]-N6,N6,N6-trimethyl-L-lysine [nucleus] -> [protein]-N6,N6,N6-trimethyl-L-lysine [endoplasmic reticulum]

2140. MAR08082
   cGMP [cytosol] -> cGMP [nucleus] Closed in the default model.

2141. MAR08412
   O2- [cytosol] <-> O2- [nucleus]

2142. MAR08639
   DNA [cytosol] <-> DNA [nucleus]
   Genes: NUP160 and TPR and NDC1 and NUP133 and NUP37 and SEH1L and NUP50 and AAAS and NUP188 and RAE1 and NUP93 and NUP88 and NUP98 and NUP107 and NUP155 and GLE1 and NUP43 and NUP153 and NUP85 and NUP214 and NUP210 and NUP42 and NUP54 and NUP58 and RANBP2 and AHCTF1 and NUP205 and SEC13 and DDX19B and NUP35 and POM121 and NUP62

2143. MAR08789
   nicotinamide D-ribonucleotide [cytosol] -> nicotinamide D-ribonucleotide [nucleus] Closed in the default model.

2144. MAR08837
   phosphatidylinositol-4,5-bisphosphate [cytosol] -> phosphatidylinositol-4,5-bisphosphate [nucleus] Closed in the default model.

2145. MAR08838
   1-phosphatidyl-1D-myo-inositol-4-phosphate [cytosol] -> 1-phosphatidyl-1D-myo-inositol-4-phosphate [nucleus] Closed in the default model.

2146. MAR08839
   1D-myo-inositol-1,3,4,5,6-pentakisphosphate [cytosol] -> 1D-myo-inositol-1,3,4,5,6-pentakisphosphate [nucleus] Closed in the default model.

2147. MAR08840
   1D-myo-inositol-1,3,4,6-tetrakisphosphate [cytosol] -> 1D-myo-inositol-1,3,4,6-tetrakisphosphate [nucleus] Closed in the default model.

2148. MAR08841
   1D-myo-inositol-1,4-bisphosphate [cytosol] -> 1D-myo-inositol-1,4-bisphosphate [nucleus] Closed in the default model.

2149. MAR08842
   inositol-1-phosphate [cytosol] -> inositol-1-phosphate [nucleus] Closed in the default model.

2150. MAR08843
   myo-inositol-hexakisphosphate [cytosol] -> myo-inositol-hexakisphosphate [nucleus] Closed in the default model.

2151. MAR08844
   1D-myo-inositol-bisdiphosphate-tetrakisphosphate [cytosol] -> 1D-myo-inositol-bisdiphosphate-tetrakisphosphate [nucleus] Closed in the default model.

2152. MAR08845
   triphosphate [cytosol] <-> triphosphate [nucleus]

2153. MAR08909
   IDP [cytosol] -> IDP [nucleus] Closed in the default model.

2154. MAR09673
   tetrahydrobiopterin [nucleus] <-> tetrahydrobiopterin [cytosol]

2155. Transport of 5,6,7,8-Tetrahydrobiopterin
   tetrahydrobiopterin [cytosol] <-> tetrahydrobiopterin [extracellular]
   Evidence: PMID 24870542

2156. MAR09674
   1,2-diacylglycerol-LD-TAG pool [nucleus] -> 1,2-diacylglycerol-LD-TAG pool [cytosol] Closed in the default model.

2157. Diacylglycerol Transport, EC 2.7.1.107
   1,2-diacylglycerol-LD-TAG pool [extracellular] <-> 1,2-diacylglycerol-LD-TAG pool [cytosol]

2158. MAR00791
   D-galactosyl-N-acylsphingosine [cytosol] -> D-galactosyl-N-acylsphingosine [lysosome] Closed in the default model.

2159. MAR00796
   SM pool [cytosol] -> SM pool [lysosome] Closed in the default model.

2160. MAR05249
   SM pool [lysosome] -> SM pool [endoplasmic reticulum]

2161. MAR00771
   SM pool [cytosol] <-> SM pool [endoplasmic reticulum]

2162. MAR00798
   sphingosine [cytosol] <-> sphingosine [lysosome]

2163. MAR00802
   globotriaosylceramide [cytosol] <-> globotriaosylceramide [lysosome]

2164. MAR00831
   GM1 [cytosol] -> GM1 [lysosome] Closed in the default model.

2165. MAR00913
   psychosine [cytosol] <-> psychosine [lysosome]

2166. MAR00929
   PAPS [cytosol] -> PAPS [lysosome] Closed in the default model.

2167. MAR02087
   4-hydroxy-17beta-estradiol [cytosol] -> 4-hydroxy-17beta-estradiol [lysosome] Closed in the default model.

2168. MAR02090
   17beta-estradiol-3,4-semiquinone [cytosol] -> 17beta-estradiol-3,4-semiquinone [lysosome] Closed in the default model.

2169. MAR02101
   17beta-estradiol-2,3-semiquinone [cytosol] <-> 17beta-estradiol-2,3-semiquinone [lysosome]

2170. MAR03987
   chitobiose [extracellular] -> chitobiose [lysosome]
   Evidence: PMID 17267599

2171. MAR04887
   H2O [cytosol] -> H2O [lysosome]
   Evidence: PMID 3888072, 4684694

2172. MAR04907
   ADP [lysosome] + ATP [cytosol] -> ADP [cytosol] + ATP [lysosome]
   Genes: NME1-NME2 or NME3 or NME4 or NME5 or NME7 or AK9 or NME6 or NME1 or NME2
   Evidence: PMID 1459, 18406340, 8132483, 14598172

2173. MAR04962
   N-acetylglucosamine [lysosome] -> N-acetylglucosamine [cytosol]
   Evidence: PMID 3988731, 6706970, 7050120

2174. MAR04960
   N-acetylglucosamine [cytosol] -> N-acetylglucosamine [endoplasmic reticulum]
   Evidence: PMID 3988731, 6706970, 7050120 Closed in the default model.

2175. MAR05047
   Pi [lysosome] -> Pi [cytosol]
   Genes: SLC25A19
   Evidence: PMID 8691743

2176. MAR05048
   arginine [lysosome] -> arginine [cytosol]
   Genes: SLC36A1
   Evidence: PMID 17466261, 7718542, 10049700, 10072483, 10391915, 10574970, 11004451, 11311135, 11389679, 11557028, 11564694, 11742812, 11827462, 12117417, 12824232, 14574404, 14770310, 7690540, 9751058, 9759917, 12883891, 16288981, 1904693, 4424190, 6432599, 9868191, 15465786, 16082501

2177. MAR05049
   asparagine [lysosome] -> asparagine [cytosol]
   Genes: SLC36A1
   Evidence: PMID 11452978

2178. MAR05050
   aspartate [lysosome] -> aspartate [cytosol]
   Genes: SLC36A1

2179. MAR05051
   cysteine [lysosome] -> cysteine [cytosol]
   Genes: SLC36A1
   Evidence: PMID 911815

2180. MAR05052
   glutamine [lysosome] -> glutamine [cytosol]
   Genes: SLC36A1
   Evidence: PMID 11311135, 11742806, 15280038, 16785209, 9829974

2181. MAR05053
   glycine [lysosome] -> glycine [cytosol]
   Genes: SLC36A1
   Evidence: PMID 16171773, 911815 Closed in the default model.

2182. MAR05054
   histidine [lysosome] -> histidine [cytosol]
   Genes: SLC36A1
   Evidence: PMID 14770310, 11004451, 15465786, 16082501, 17466261, 7718542, 10049700, 10072483, 10391915, 10574970, 11311135, 11389679, 11557028, 11564694, 11742812, 11827462, 12117417, 12824232, 14574404, 7690540, 9751058, 9759917, 12883891, 16288981, 1904693, 4424190, 6432599, 9868191 Closed in the default model.

2183. MAR05055
   leucine [lysosome] -> leucine [cytosol]
   Genes: SLC36A1
   Evidence: PMID 911815, 12930836, 16288981

2184. MAR05056
   lysine [lysosome] -> lysine [cytosol]
   Genes: SLC36A1
   Evidence: PMID 17466261, 7718542, 10049700, 10072483, 10391915, 10574970, 11004451, 11311135, 11389679, 11557028, 11564694, 11742812, 11827462, 12117417, 12824232, 14574404, 14770310, 7690540, 9751058, 9759917, 12883891, 16288981, 1904693, 4424190, 6432599, 9868191, 15465786, 16082501

2185. MAR05057
   methionine [lysosome] -> methionine [cytosol]
   Genes: SLC36A1
   Evidence: PMID 12930836, 16288981, 911815, 10049700, 10574970, 11389679, 11557028, 11564694, 12824232, 14574404

2186. MAR05058
   phenylalanine [lysosome] -> phenylalanine [cytosol]
   Genes: SLC36A1
   Evidence: PMID 10049700, 10574970, 11389679, 11557028, 11564694, 12824232, 14574404

2187. MAR05059
   proline [lysosome] -> proline [cytosol]
   Genes: SLC36A1
   Evidence: PMID 11004451, 911815 Closed in the default model.

2188. MAR05060
   serine [lysosome] -> serine [cytosol]
   Genes: SLC36A1
   Evidence: PMID 11004451, 911815

2189. MAR05061
   tryptophan [lysosome] -> tryptophan [cytosol]
   Genes: SLC36A1

2190. MAR05062
   tyrosine [lysosome] -> tyrosine [cytosol]
   Genes: OCA2 or SLC36A1
   Evidence: PMID 12930836, 16288981, 911815, 10049700, 10574970, 11389679, 11557028, 11564694, 12824232, 14574404

2191. MAR05063
   valine [lysosome] -> valine [cytosol]
   Genes: SLC36A1

2192. MAR05064
   alanine [lysosome] -> alanine [cytosol]
   Genes: SLC36A1
   Evidence: PMID 4684694, 911815 Closed in the default model.

2193. MAR05065
   isoleucine [lysosome] -> isoleucine [cytosol]
   Genes: SLC36A1
   Evidence: PMID 11004451, 11078698, 11311135, 11742806, 16785209, 911815

2194. MAR05066
   threonine [lysosome] -> threonine [cytosol]
   Genes: SLC36A1
   Evidence: PMID 911815

2195. MAR05067
   glutamate [lysosome] -> glutamate [cytosol]
   Genes: SLC36A1

2196. MAR05226
   GM2A [cytosol] -> GM2A [lysosome] Closed in the default model.

2197. MAR05228
   apocytochrome-C [cytosol] -> apocytochrome-C [lysosome] Closed in the default model.

2198. MAR05230
   LPL [cytosol] -> LPL [lysosome] Closed in the default model.

2199. MAR07199
   [protein]-L-serine [cytosol] -> [protein]-L-serine [lysosome] Closed in the default model.

2200. MAR07198
   [protein]-L-serine [lysosome] <-> [protein]-L-serine [endoplasmic reticulum]

2201. MAR07432
   [protein]-L-serine [Golgi apparatus] <-> [protein]-L-serine [lysosome]

2202. MAR07252
   D-xylose [lysosome] -> D-xylose [cytosol]

2203. MAR08867
   D-xylose [cytosol] <-> D-xylose [extracellular]
   Genes: SLC2A3

2204. MAR07283
   [protein]-L-asparagine [cytosol] -> [protein]-L-asparagine [lysosome] Closed in the default model.

2205. MAR07284
   [protein]-L-asparagine [lysosome] <-> [protein]-L-asparagine [endoplasmic reticulum]

2206. MAR07430
   mannose [lysosome] -> mannose [cytosol]

2207. MAR04973
   mannose [cytosol] <-> mannose [extracellular]
   Genes: SLC2A3 or SLC2A1 or SLC2A2
   Evidence: PMID 12750891

2208. MAR04975
   mannose [extracellular] + Na+ [extracellular] -> mannose [cytosol] + Na+ [cytosol]
   Genes: SLC5A9 Closed in the default model.

2209. MAR07470
   UDP-N-acetyl-D-galactosamine [cytosol] <-> UDP-N-acetyl-D-galactosamine [lysosome]

2210. MAR07711
   AMP [cytosol] -> AMP [lysosome] Closed in the default model.

2211. MAR07720
   CMP [cytosol] -> CMP [lysosome] Closed in the default model.

2212. MAR07724
   dTMP [cytosol] -> dTMP [lysosome] Closed in the default model.

2213. MAR07730
   CoA [cytosol] <-> CoA [lysosome]

2214. MAR07732
   dephospho-CoA [cytosol] <-> dephospho-CoA [lysosome]

2215. MAR07762
   H2O2 [cytosol] <-> H2O2 [lysosome]

2216. MAR07799
   ATP [cytosol] + 3 H+ [cytosol] + H2O [cytosol] -> ADP [cytosol] + 4 H+ [lysosome] + Pi [cytosol]
   Genes: ATP6V0A1 or ATP6V1H or ATP6AP1 or ATP6V0A4 or TCIRG1 or ATP6V0B or ATP6V0D2 or ATP6V0D1 or ATP6V0A2 or ATP6V0C Closed in the default model.

2217. MAR07907
   de-Fuc form of PA6 [extracellular] -> de-Fuc form of PA6 [lysosome] Closed in the default model.

2218. MAR07927
   10-formyl-THF [cytosol] <-> 10-formyl-THF [lysosome]

2219. MAR08118
   pentaglutamyl-folate(DHF) [cytosol] -> pentaglutamyl-folate(DHF) [lysosome] Closed in the default model.

2220. MAR08131
   dihydrofolate [cytosol] <-> dihydrofolate [lysosome]

2221. MAR08196
   beta-GalNAc-globoside [cytosol] -> beta-GalNAc-globoside [lysosome] Closed in the default model.

2222. MAR08200
   alpha-GalNAc-globoside [cytosol] <-> alpha-GalNAc-globoside [lysosome]

2223. MAR08203
   globoside [cytosol] -> globoside [lysosome] Closed in the default model.

2224. MAR08208
   sulfatide galactocerebroside [cytosol] <-> sulfatide galactocerebroside [lysosome]

2225. MAR08216
   digalactosylceramide [cytosol] <-> digalactosylceramide [lysosome]

2226. MAR08370
   N-acetylgalactosamine [lysosome] -> N-acetylgalactosamine [cytosol]

2227. MAR08193
   N-acetylgalactosamine [cytosol] -> N-acetylgalactosamine [Golgi apparatus] Closed in the default model.

2228. N-Acetylgalactosamine Export
   N-acetylgalactosamine [cytosol] -> N-acetylgalactosamine [extracellular]
   Evidence: PMID 25901891

2229. MAR08588
   maltose [cytosol] -> maltose [lysosome] Closed in the default model.

2230. MAR08590
   maltotriose [cytosol] -> maltotriose [lysosome] Closed in the default model.

2231. MAR08753
   methanol [cytosol] -> methanol [lysosome] Closed in the default model.

2232. MAR08765
   galactose [lysosome] -> galactose [cytosol]

2233. MAR04858
   galactose [cytosol] -> galactose [extracellular]
   Genes: SLC2A3 or SLC2A1 or SLC2A8 or SLC2A2 or SLC2A10
   Evidence: PMID 11780753, 11882499, 12750891, 16669350, 1701966, 3399500 Closed in the default model.

2234. MAR08876
   galactose [extracellular] + Na+ [extracellular] -> galactose [cytosol] + Na+ [cytosol]
   Genes: SLC5A9 Closed in the default model.

2235. D-Galactose Transport via Proton Symport, EC 2.4.1.92
   galactose [extracellular] + 2 H+ [extracellular] <-> galactose [cytosol] + 2 H+ [cytosol]
   Genes: SLC5A1
   Evidence: PMID 11024018, 11034615, 12748858, 2490366, 8063771

2236. MAR08877
   galactose [extracellular] + 2 Na+ [extracellular] -> galactose [cytosol] + 2 Na+ [cytosol]
   Genes: SLC5A1 Closed in the default model.

2237. Transport of D-Galactose from Extracellular Space to Cytosol of Mucosal Cells in Small Intestine
   ATP [cytosol] + galactose [extracellular] + H2O [cytosol] + 2 Na+ [extracellular] -> ADP [cytosol] + galactose [cytosol] + H+ [cytosol] + 2 Na+ [cytosol] + Pi [cytosol]
   Genes: SLC5A1
   Evidence: PMID 20522896, 14642859 Closed in the default model.

2238. MAR08858
   UDP [cytosol] <-> UDP [lysosome]

2239. MAR08875
   6-deoxy-L-galactose [lysosome] -> 6-deoxy-L-galactose [cytosol]

2240. MAR08885
   glucose [lysosome] -> glucose [cytosol]

2241. MAR05029
   glucose [cytosol] -> glucose [extracellular]
   Genes: SLC2A3 or SLC2A9 or SLC2A1 or SLC2A11 or SLC2A8 or SLC5A2 or SLC2A5 or SLC2A12 or SLC2A6 or SLC2A2 or SLC2A14 or SLC2A4 or SLC2A7 or SLC2A10
   Evidence: PMID 11780753, 11780754, 11882499, 16314530, 16669350, 9770484 Closed in the default model.

2242. MAR05450
   glucose [extracellular] + Na+ [extracellular] -> glucose [cytosol] + Na+ [cytosol]
   Genes: SLC5A9 or SLC5A2 or SLC5A12 or SLC5A10 or SLC5A11
   Evidence: PMID 12748858 Closed in the default model.

2243. MAR07675
   glucose [cytosol] <-> glucose [Golgi apparatus]
   Genes: SLC2A1

2244. MAR05027
   glucose [cytosol] <-> glucose [endoplasmic reticulum]
   Genes: SLC2A1
   Evidence: PMID 11780753, 11780754, 11882499, 16314530, 16669350, 9770484

2245. Glucose Transport via Membrane Vesicle, EC 3.2.1.31
   glucose [endoplasmic reticulum] -> glucose [extracellular]
   Evidence: PMID 11882499 Closed in the default model.

2246. MAR08884
   glucose [extracellular] + 2 Na+ [extracellular] -> glucose [cytosol] + 2 Na+ [cytosol]
   Genes: SLC5A1 Closed in the default model.

2247. Transport of D-Glucose  via Proton Symport, EC 3.2.1.50
   glucose [extracellular] + 2 H+ [extracellular] -> glucose [cytosol] + 2 H+ [cytosol]
   Genes: SLC5A1
   Evidence: PMID 11024018, 11034615, 12748858, 2490366, 8063771 Closed in the default model.

2248. Transport of D-Glucose from Extracellular Space to Cytosol of Mucosal Cells in Small Intestine
   ATP [cytosol] + glucose [extracellular] + H2O [cytosol] + 2 Na+ [extracellular] -> ADP [cytosol] + glucose [cytosol] + H+ [cytosol] + 2 Na+ [cytosol] + Pi [cytosol]
   Genes: SLC5A1
   Evidence: PMID 20522896, 14642859 Closed in the default model.

2249. MAR08908
   H+ [cytosol] + L-iduronic acid [cytosol] <-> H+ [lysosome] + L-iduronic acid [lysosome]
   Genes: SLC17A5

2250. MAR09672
   fatty acid pool [lysosome] -> fatty acid pool [cytosol]

2251. MAR08720
   fatty acid pool [cytosol] -> fatty acid pool [extracellular] Closed in the default model.

2252. fatty acid pool transport (Cytosol to Peroxisome)
   fatty acid pool [cytosol] <-> fatty acid pool [peroxisome]

2253. MAR00612
   CDP-diacylglycerol-LD-PI pool [lysosome] -> CDP-diacylglycerol-LD-PI pool [endoplasmic reticulum]

2254. MAR04961
   N-acetylglucosamine [lysosome] -> N-acetylglucosamine [endoplasmic reticulum]
   Evidence: PMID 3988731, 6706970, 7050120 Closed in the default model.

2255. MAR05250
   PI pool [lysosome] -> PI pool [endoplasmic reticulum]

2256. MAR00467
   PI pool [cytosol] <-> PI pool [endoplasmic reticulum]

2257. MAR05251
   PC-LD pool [lysosome] -> PC-LD pool [endoplasmic reticulum]

2258. MAR00461
   PC-LD pool [cytosol] <-> PC-LD pool [endoplasmic reticulum]
   Genes: PCTP

2259. MAR05252
   PE-LD pool [lysosome] -> PE-LD pool [endoplasmic reticulum]

2260. Transport of Lysophosphatidylethanolamine
   2 PE-LD pool [cytosol] <-> 2 PE-LD pool [endoplasmic reticulum]
   Genes: FABP1
   Evidence: PMID 9555061, 18511927, 9054409, 9082452, 19019918

2261. MAR05253
   PS-LD pool [lysosome] -> PS-LD pool [endoplasmic reticulum]

2262. MAR00466
   PS-LD pool [cytosol] <-> PS-LD pool [endoplasmic reticulum]

2263. MAR05255
   2-lysolecithin pool [lysosome] -> 2-lysolecithin pool [endoplasmic reticulum]

2264. MAR00462
   2-lysolecithin pool [cytosol] <-> 2-lysolecithin pool [endoplasmic reticulum]

2265. MAR09738
   (10Z)-heptadecenoic acid [lysosome] -> (10Z)-heptadecenoic acid [cytosol] Closed in the default model.

2266. MAR09739
   (11Z,14Z)-eicosadienoic acid [lysosome] -> (11Z,14Z)-eicosadienoic acid [cytosol] Closed in the default model.

2267. MAR09740
   (11Z,14Z,17Z)-eicosatrienoic acid [lysosome] -> (11Z,14Z,17Z)-eicosatrienoic acid [cytosol] Closed in the default model.

2268. MAR09741
   (13Z)-eicosenoic acid [lysosome] -> (13Z)-eicosenoic acid [cytosol] Closed in the default model.

2269. MAR09742
   (13Z)-octadecenoic acid [lysosome] -> (13Z)-octadecenoic acid [cytosol] Closed in the default model.

2270. MAR09743
   (13Z,16Z)-docosadienoic acid [lysosome] -> (13Z,16Z)-docosadienoic acid [cytosol] Closed in the default model.

2271. MAR09744
   (4Z,7Z,10Z,13Z,16Z)-DPA [lysosome] -> (4Z,7Z,10Z,13Z,16Z)-DPA [cytosol] Closed in the default model.

2272. MAR09745
   (6Z,9Z)-octadecadienoic acid [lysosome] -> (6Z,9Z)-octadecadienoic acid [cytosol] Closed in the default model.

2273. MAR09746
   (6Z,9Z,12Z,15Z,18Z)-TPA [lysosome] -> (6Z,9Z,12Z,15Z,18Z)-TPA [cytosol] Closed in the default model.

2274. MAR09747
   (6Z,9Z,12Z,15Z,18Z,21Z)-THA [lysosome] -> (6Z,9Z,12Z,15Z,18Z,21Z)-THA [cytosol] Closed in the default model.

2275. MAR09748
   (7Z)-octadecenoic acid [lysosome] -> (7Z)-octadecenoic acid [cytosol] Closed in the default model.

2276. MAR09749
   (7Z)-tetradecenoic acid [lysosome] -> (7Z)-tetradecenoic acid [cytosol] Closed in the default model.

2277. MAR09750
   (9E)-tetradecenoic acid [lysosome] -> (9E)-tetradecenoic acid [cytosol] Closed in the default model.

2278. MAR09751
   (9Z,12Z,15Z,18Z)-TTA [lysosome] -> (9Z,12Z,15Z,18Z)-TTA [cytosol] Closed in the default model.

2279. MAR09752
   (9Z,12Z,15Z,18Z,21Z)-TPA [lysosome] -> (9Z,12Z,15Z,18Z,21Z)-TPA [cytosol] Closed in the default model.

2280. MAR09753
   10,13,16,19-docosatetraenoic acid [lysosome] -> 10,13,16,19-docosatetraenoic acid [cytosol] Closed in the default model.

2281. MAR09754
   10,13,16-docosatriynoic acid [lysosome] -> 10,13,16-docosatriynoic acid [cytosol] Closed in the default model.

2282. MAR09755
   12,15,18,21-tetracosatetraenoic acid [lysosome] -> 12,15,18,21-tetracosatetraenoic acid [cytosol] Closed in the default model.

2283. MAR09756
   13,16,19-docosatrienoic acid [lysosome] -> 13,16,19-docosatrienoic acid [cytosol] Closed in the default model.

2284. MAR09757
   7-palmitoleic acid [lysosome] -> 7-palmitoleic acid [cytosol] Closed in the default model.

2285. MAR09758
   8,11-eicosadienoic acid [lysosome] -> 8,11-eicosadienoic acid [cytosol] Closed in the default model.

2286. MAR09759
   9-eicosenoic acid [lysosome] -> 9-eicosenoic acid [cytosol] Closed in the default model.

2287. MAR09760
   9-heptadecylenic acid [lysosome] -> 9-heptadecylenic acid [cytosol] Closed in the default model.

2288. MAR09761
   adrenic acid [lysosome] -> adrenic acid [cytosol] Closed in the default model.

2289. MAR09762
   arachidonate [lysosome] -> arachidonate [cytosol] Closed in the default model.

2290. MAR09763
   behenic acid [lysosome] -> behenic acid [cytosol] Closed in the default model.

2291. MAR09764
   cerotic acid [lysosome] -> cerotic acid [cytosol] Closed in the default model.

2292. MAR09765
   cis-cetoleic acid [lysosome] -> cis-cetoleic acid [cytosol] Closed in the default model.

2293. MAR09766
   cis-erucic acid [lysosome] -> cis-erucic acid [cytosol] Closed in the default model.

2294. MAR09767
   cis-gondoic acid [lysosome] -> cis-gondoic acid [cytosol] Closed in the default model.

2295. MAR09768
   cis-vaccenic acid [lysosome] -> cis-vaccenic acid [cytosol] Closed in the default model.

2296. MAR09769
   DHA [lysosome] -> DHA [cytosol] Closed in the default model.

2297. MAR09770
   dihomo-gamma-linolenate [lysosome] -> dihomo-gamma-linolenate [cytosol] Closed in the default model.

2298. MAR09771
   DPA [lysosome] -> DPA [cytosol] Closed in the default model.

2299. MAR09772
   eicosanoate [lysosome] -> eicosanoate [cytosol] Closed in the default model.

2300. MAR09773
   elaidate [lysosome] -> elaidate [cytosol] Closed in the default model.

2301. MAR09774
   EPA [lysosome] -> EPA [cytosol] Closed in the default model.

2302. MAR09775
   gamma-linolenate [lysosome] -> gamma-linolenate [cytosol] Closed in the default model.

2303. MAR09776
   henicosanoic acid [lysosome] -> henicosanoic acid [cytosol] Closed in the default model.

2304. MAR09777
   lauric acid [lysosome] -> lauric acid [cytosol] Closed in the default model.

2305. MAR09778
   lignocerate [lysosome] -> lignocerate [cytosol] Closed in the default model.

2306. MAR09779
   linoleate [lysosome] -> linoleate [cytosol] Closed in the default model.

2307. MAR09780
   linolenate [lysosome] -> linolenate [cytosol] Closed in the default model.

2308. MAR09781
   margaric acid [lysosome] -> margaric acid [cytosol] Closed in the default model.

2309. MAR09782
   mead acid [lysosome] -> mead acid [cytosol] Closed in the default model.

2310. MAR09783
   myristic acid [lysosome] -> myristic acid [cytosol] Closed in the default model.

2311. MAR09784
   nervonic acid [lysosome] -> nervonic acid [cytosol] Closed in the default model.

2312. MAR00339
   ATP [cytosol] + H2O [cytosol] + nervonic acid [cytosol] -> ADP [cytosol] + H+ [cytosol] + nervonic acid [extracellular] + Pi [cytosol]
   Genes: ABCA1 Closed in the default model.

2313. MAR00336
   nervonic acid [extracellular] -> nervonic acid [cytosol]
   Genes: SLC27A6 or FABP3 or SLC27A1 or CD36 or SLC27A3 or FABP2 or FABP1 or FABP7 or FABP5 or SLC27A4 or FABP6 or FABP4 or FABP12 or FABP9 Closed in the default model.

2314. MAR08947, EC 6.2.1.-
   Na+ [extracellular] + nervonic acid [extracellular] -> Na+ [cytosol] + nervonic acid [cytosol]
   Genes: SLC27A6 or SLC27A1 or SLC27A3 or SLC27A4

2315. Transport of 15-Tetracosenoate, Diffusion
   ATP [cytosol] + H2O [cytosol] + nervonic acid [extracellular] -> ADP [cytosol] + H+ [cytosol] + nervonic acid [cytosol] + Pi [cytosol]
   Genes: SLC27A5 or SLC27A6 or SLC27A1 or SLC27A2 or SLC27A3 or SLC27A4
   Evidence: PMID 16868315, 17901542, 16357361, 17495600 Closed in the default model.

2316. MAR09785
   nonadecylic acid [lysosome] -> nonadecylic acid [cytosol] Closed in the default model.

2317. MAR00281
   ATP [cytosol] + H2O [cytosol] + nonadecylic acid [cytosol] -> ADP [cytosol] + H+ [cytosol] + nonadecylic acid [extracellular] + Pi [cytosol]
   Genes: ABCA1 Closed in the default model.

2318. MAR00278
   nonadecylic acid [extracellular] -> nonadecylic acid [cytosol]
   Genes: SLC27A6 or FABP3 or SLC27A1 or CD36 or SLC27A3 or FABP2 or FABP1 or FABP7 or FABP5 or SLC27A4 or FABP6 or FABP4 or FABP12 or FABP9 Closed in the default model.

2319. MAR09786
   oleate [lysosome] -> oleate [cytosol] Closed in the default model.

2320. MAR00265
   ATP [cytosol] + H2O [cytosol] + oleate [cytosol] -> ADP [cytosol] + H+ [cytosol] + oleate [extracellular] + Pi [cytosol]
   Genes: ABCA1
   Evidence: PMID 16858612

2321. MAR00262
   oleate [extracellular] -> oleate [cytosol]
   Genes: SLC27A6 or FABP3 or SLC27A1 or CD36 or SLC27A3 or FABP2 or FABP1 or FABP7 or FABP5 or SLC27A4 or FABP6 or FABP4 or FABP12 or FABP9
   Evidence: PMID 12883891, 12856180, 11023036, 1554704, 18021224, 4553030, 793184, 8725559, 8781017, 12739169 Closed in the default model.

2322. MAR08940, EC 6.2.1.-
   Na+ [extracellular] + oleate [extracellular] -> Na+ [cytosol] + oleate [cytosol]
   Genes: SLC27A6 or SLC27A1 or SLC27A3 or SLC27A4 Closed in the default model.

2323. Uptake of Octadecenoate
   ATP [cytosol] + CoA [cytosol] + oleate [extracellular] -> AMP [cytosol] + oleoyl-CoA [cytosol] + PPi [cytosol]
   Genes: SLC27A4
   Evidence: PMID 10518211, 20086080, 12856180, 26635907 Closed in the default model.

2324. Fatty Acid Intracellular Transport
   oleoyl-CoA [cytosol] <-> oleoyl-CoA [peroxisome]

2325. Postulated Transport Reaction, EC 2.3.1.86
   oleoyl-CoA [cytosol] <-> oleoyl-CoA [mitochondria]

2326. MAR09787
   omega-3-arachidonic acid [lysosome] -> omega-3-arachidonic acid [cytosol] Closed in the default model.

2327. MAR00359
   ATP [cytosol] + H2O [cytosol] + omega-3-arachidonic acid [cytosol] -> ADP [cytosol] + H+ [cytosol] + omega-3-arachidonic acid [extracellular] + Pi [cytosol]
   Genes: ABCA1

2328. MAR00356
   omega-3-arachidonic acid [extracellular] -> omega-3-arachidonic acid [cytosol]
   Genes: SLC27A6 or FABP3 or SLC27A1 or CD36 or SLC27A3 or FABP2 or FABP1 or FABP7 or FABP5 or SLC27A4 or FABP6 or FABP4 or FABP12 or FABP9 Closed in the default model.

2329. MAR09788
   palmitate [lysosome] -> palmitate [cytosol] Closed in the default model.

Subsystem: Transport reactions